Transport, periplasmatic in Escherichia coli 55989 (part 2 of 6)
Subsystem of AGORA2 Escherichia coli 55989, a genome-scale metabolic model of Escherichia coli 55989, version 2.01. It holds 1166 reactions.

182. L-alanyl-L-glutamine transport via ABC system, periplasmatic
   L-alanyl-L-glutamine [periplasm] + ATP [cytosol] + Water [cytosol] => ADP [cytosol] + L-alanyl-L-glutamine [cytosol] + proton [cytosol] + hydrogenphosphate [cytosol]

183. L-alanyl-L-glutamate diffusion extracellular to periplasm
   L-alanyl-L-glutamate [extracellular space] <=> L-alanyl-L-glutamate [periplasm]

184. L-alanyl-L-glutamate transport via ABC system, periplasmatic
   L-alanyl-L-glutamate [periplasm] + ATP [cytosol] + Water [cytosol] => ADP [cytosol] + L-alanyl-L-glutamate [cytosol] + proton [cytosol] + hydrogenphosphate [cytosol]

185. L-alanylglycine diffusion extracellular to periplasm
   L-alanylglycine [extracellular space] <=> L-alanylglycine [periplasm]

186. L-alanylglycine transport via ABC system, periplasmatic
   L-alanylglycine [periplasm] + ATP [cytosol] + Water [cytosol] => ADP [cytosol] + L-alanylglycine [cytosol] + proton [cytosol] + hydrogenphosphate [cytosol]

187. L-alanyl-L-histidine diffusion extracellular to periplasm
   L-alanyl-L-histidine [extracellular space] <=> L-alanyl-L-histidine [periplasm]

188. L-alanyl-L-histidine transport via ABC system, periplasmatic
   L-alanyl-L-histidine [periplasm] + ATP [cytosol] + Water [cytosol] => ADP [cytosol] + L-alanyl-L-histidine [cytosol] + proton [cytosol] + hydrogenphosphate [cytosol]

189. L-alanyl-L-leucine diffusion extracellular to periplasm
   L-alanyl-L-leucine [extracellular space] <=> L-alanyl-L-leucine [periplasm]

190. L-alanyl-L-leucine transport via ABC system, periplasmatic
   L-alanyl-L-leucine [periplasm] + ATP [cytosol] + Water [cytosol] => ADP [cytosol] + L-alanyl-L-leucine [cytosol] + proton [cytosol] + hydrogenphosphate [cytosol]

191. L-alanyl-L-threonine diffusion extracellular to periplasm
   L-alanyl-L-threonine [extracellular space] <=> L-alanyl-L-threonine [periplasm]

192. L-alanyl-L-threonine transport via ABC system, periplasmatic
   L-alanyl-L-threonine [periplasm] + ATP [cytosol] + Water [cytosol] => ADP [cytosol] + L-alanyl-L-threonine [cytosol] + proton [cytosol] + hydrogenphosphate [cytosol]

193. D-alanine diffusion extracellular to periplasm
   D-alanine [extracellular space] <=> D-alanine [periplasm]

194. D-Alanine Transport via Proton Symport, periplasmatic
   D-alanine [periplasm] + proton [periplasm] <=> D-alanine [cytosol] + proton [cytosol]

195. L-alanine diffusion extracellular to periplasm
   L-alanine [extracellular space] <=> L-alanine [periplasm]

196. Transport of Alanine via Pat4, periplasmatic
   L-alanine [periplasm] <=> L-alanine [cytosol]

197. L-alanine transport in via proton symport, periplasmatic
   L-alanine [periplasm] + proton [periplasm] => L-alanine [cytosol] + proton [cytosol]

198. Allantoin diffusion extracellular to periplasm
   Allantoin [extracellular space] <=> Allantoin [periplasm]

199. Allatoin transport in via proton symport, periplasmatic
   Allantoin [periplasm] + proton [periplasm] <=> Allantoin [cytosol] + proton [cytosol]

200. 4-Hydroxyalprazolam Glucuronide diffusion extracellular to periplasm
   4-Hydroxyalprazolam Glucuronide [extracellular space] <=> 4-Hydroxyalprazolam Glucuronide [periplasm]

201. Glucuronate transport in via proton symport 4-Hydroxyalprazolam Glucuronide, periplasmatic
   4-Hydroxyalprazolam Glucuronide [periplasm] + proton [periplasm] => 4-Hydroxyalprazolam Glucuronide [cytosol] + proton [cytosol]

202. beta-glucuronidase reaction product export 4-Hydroxyalprazolam, periplasmatic
   4-Hydroxyalprazolam [cytosol] => 4-Hydroxyalprazolam [periplasm]

203. 4-Hydroxyalprazolam diffusion extracellular to periplasm
   4-Hydroxyalprazolam [extracellular space] <=> 4-Hydroxyalprazolam [periplasm]

204. Alpha-Hydroxyalprazolam Glucuronide diffusion extracellular to periplasm
   Alpha-Hydroxyalprazolam Glucuronide [extracellular space] <=> Alpha-Hydroxyalprazolam Glucuronide [periplasm]

205. Glucuronate transport in via proton symport Alpha-Hydroxyalprazolam Glucuronide, periplasmatic
   Alpha-Hydroxyalprazolam Glucuronide [periplasm] + proton [periplasm] => Alpha-Hydroxyalprazolam Glucuronide [cytosol] + proton [cytosol]

206. beta-glucuronidase reaction product export Alpha-Hydroxyalprazolam, periplasmatic
   Alpha-Hydroxyalprazolam [cytosol] => Alpha-Hydroxyalprazolam [periplasm]

207. Alpha-Hydroxyalprazolam diffusion extracellular to periplasm
   Alpha-Hydroxyalprazolam [extracellular space] <=> Alpha-Hydroxyalprazolam [periplasm]

208. Desmethylalfentanil Glucuronide (AM14 Glucuronide) diffusion extracellular to periplasm
   Desmethylalfentanil Glucuronide (AM14 Glucuronide) [extracellular space] <=> Desmethylalfentanil Glucuronide (AM14 Glucuronide) [periplasm]

209. Glucuronate transport in via proton symport Desmethylalfentanil Glucuronide (AM14 Glucuronide), periplasmatic
   Desmethylalfentanil Glucuronide (AM14 Glucuronide) [periplasm] + proton [periplasm] => Desmethylalfentanil Glucuronide (AM14 Glucuronide) [cytosol] + proton [cytosol]

210. beta-glucuronidase reaction product export Desmethylalfentanil (AM14), periplasmatic
   Desmethylalfentanil (AM14) [cytosol] => Desmethylalfentanil (AM14) [periplasm]

211. Desmethylalfentanil (AM14) diffusion extracellular to periplasm
   Desmethylalfentanil (AM14) [extracellular space] <=> Desmethylalfentanil (AM14) [periplasm]

212. beta-glucuronidase reaction product export AM1c (cyclosporine), periplasmatic
   AM1c (cyclosporine) [cytosol] => AM1c (cyclosporine) [periplasm]

213. AM1c (cyclosporine) diffusion extracellular to periplasm
   AM1c (cyclosporine) [extracellular space] <=> AM1c (cyclosporine) [periplasm]

214. AM1c-glucuronide (cyclosporine) diffusion extracellular to periplasm
   AM1c-glucuronide (cyclosporine) [extracellular space] <=> AM1c-glucuronide (cyclosporine) [periplasm]

215. Glucuronate transport in via proton symport AM1c-glucuronide (cyclosporine), periplasmatic
   AM1c-glucuronide (cyclosporine) [periplasm] + proton [periplasm] => AM1c-glucuronide (cyclosporine) [cytosol] + proton [cytosol]

216. N-(4-Hydroxyphenyl)Propanamide Glucuronide (AM5 Glucuronide) diffusion extracellular to periplasm
   N-(4-Hydroxyphenyl)Propanamide Glucuronide (AM5 Glucuronide) [extracellular space] <=> N-(4-Hydroxyphenyl)Propanamide Glucuronide (AM5 Glucuronide) [periplasm]

217. Glucuronate transport in via proton symport N-(4-Hydroxyphenyl)Propanamide Glucuronide (AM5 Glucuronide), periplasmatic
   N-(4-Hydroxyphenyl)Propanamide Glucuronide (AM5 Glucuronide) [periplasm] + proton [periplasm] => N-(4-Hydroxyphenyl)Propanamide Glucuronide (AM5 Glucuronide) [cytosol] + proton [cytosol]

218. beta-glucuronidase reaction product export N-(4-Hydroxyphenyl)Propanamide (AM5), periplasmatic
   N-(4-Hydroxyphenyl)Propanamide (AM5) [cytosol] => N-(4-Hydroxyphenyl)Propanamide (AM5) [periplasm]

219. N-(4-Hydroxyphenyl)Propanamide (AM5) diffusion extracellular to periplasm
   N-(4-Hydroxyphenyl)Propanamide (AM5) [extracellular space] <=> N-(4-Hydroxyphenyl)Propanamide (AM5) [periplasm]

220. Desmethylnoralfentanil Glucuronide (AM6 Glucuronide) diffusion extracellular to periplasm
   Desmethylnoralfentanil Glucuronide (AM6 Glucuronide) [extracellular space] <=> Desmethylnoralfentanil Glucuronide (AM6 Glucuronide) [periplasm]

221. Glucuronate transport in via proton symport Desmethylnoralfentanil Glucuronide (AM6 Glucuronide), periplasmatic
   Desmethylnoralfentanil Glucuronide (AM6 Glucuronide) [periplasm] + proton [periplasm] => Desmethylnoralfentanil Glucuronide (AM6 Glucuronide) [cytosol] + proton [cytosol]

222. beta-glucuronidase reaction product export Desmethylnoralfentanil (AM6), periplasmatic
   Desmethylnoralfentanil (AM6) [cytosol] => Desmethylnoralfentanil (AM6) [periplasm]

223. Desmethylnoralfentanil (AM6) diffusion extracellular to periplasm
   Desmethylnoralfentanil (AM6) [extracellular space] <=> Desmethylnoralfentanil (AM6) [periplasm]

224. Carboxylamiodarone Glucuronide (M19) diffusion extracellular to periplasm
   Carboxylamiodarone Glucuronide (M19) [extracellular space] <=> Carboxylamiodarone Glucuronide (M19) [periplasm]

225. Glucuronate transport in via proton symport Carboxylamiodarone Glucuronide (M19), periplasmatic
   Carboxylamiodarone Glucuronide (M19) [periplasm] + proton [periplasm] => Carboxylamiodarone Glucuronide (M19) [cytosol] + proton [cytosol]

226. beta-glucuronidase reaction product export Carboxylamiodarone (M12), periplasmatic
   Carboxylamiodarone (M12) [cytosol] => Carboxylamiodarone (M12) [periplasm]

227. Carboxylamiodarone (M12) diffusion extracellular to periplasm
   Carboxylamiodarone (M12) [extracellular space] <=> Carboxylamiodarone (M12) [periplasm]

228. Amiodarone Glucuronide (M16) diffusion extracellular to periplasm
   Amiodarone Glucuronide (M16) [extracellular space] <=> Amiodarone Glucuronide (M16) [periplasm]

229. Glucuronate transport in via proton symport Amiodarone Glucuronide (M16), periplasmatic
   Amiodarone Glucuronide (M16) [periplasm] + proton [periplasm] => Amiodarone Glucuronide (M16) [cytosol] + proton [cytosol]

230. beta-glucuronidase reaction product export Amiodarone, periplasmatic
   Amiodarone [cytosol] => Amiodarone [periplasm]

231. Amiodarone diffusion extracellular to periplasm
   Amiodarone [extracellular space] <=> Amiodarone [periplasm]

232. Amantadine M6 Glucuronide diffusion extracellular to periplasm
   Amantadine M6 Glucuronide [extracellular space] <=> Amantadine M6 Glucuronide [periplasm]

233. Glucuronate transport in via proton symport Amantadine M6 Glucuronide, periplasmatic
   Amantadine M6 Glucuronide [periplasm] + proton [periplasm] => Amantadine M6 Glucuronide [cytosol] + proton [cytosol]

234. beta-glucuronidase reaction product export Oxidation Product Of M3 M6, periplasmatic
   Oxidation Product Of M3 M6 [cytosol] => Oxidation Product Of M3 M6 [periplasm]

235. Oxidation Product Of M3 M6 diffusion extracellular to periplasm
   Oxidation Product Of M3 M6 [extracellular space] <=> Oxidation Product Of M3 M6 [periplasm]

236. 4-Aminobenzoylglycine Glucuronide diffusion extracellular to periplasm
   4-Aminobenzoylglycine Glucuronide [extracellular space] <=> 4-Aminobenzoylglycine Glucuronide [periplasm]

237. Glucuronate transport in via proton symport 4-Aminobenzoylglycine Glucuronide, periplasmatic
   4-Aminobenzoylglycine Glucuronide [periplasm] + proton [periplasm] => 4-Aminobenzoylglycine Glucuronide [cytosol] + proton [cytosol]

238. beta-glucuronidase reaction product export 4-Aminobenzoylglycine, periplasmatic
   4-Aminobenzoylglycine [cytosol] => 4-Aminobenzoylglycine [periplasm]

239. 4-Aminobenzoylglycine diffusion extracellular to periplasm
   4-Aminobenzoylglycine [extracellular space] <=> 4-Aminobenzoylglycine [periplasm]

240. 7-Amino Nitrozepam diffusion extracellular to periplasm
   7-Amino Nitrozepam [extracellular space] <=> 7-Amino Nitrozepam [periplasm]

241. L-arabinose diffusion extracellular to periplasm
   L-arabinose [extracellular space] <=> L-arabinose [periplasm]

242. L-arabinose transport via ABC system, periplasmatic, EC 3.6.3.17
   L-arabinose [periplasm] + ATP [cytosol] + Water [cytosol] => ADP [cytosol] + L-arabinose [cytosol] + proton [cytosol] + hydrogenphosphate [cytosol]

243. L-arabinose transport via proton symport, periplasmatic
   L-arabinose [periplasm] + proton [periplasm] <=> L-arabinose [cytosol] + proton [cytosol]

244. Arbutin diffusion extracellular to periplasm
   Arbutin [extracellular space] <=> Arbutin [periplasm]

245. arbutin transport via PEP:Pyr PTS, periplasmatic
   Arbutin [periplasm] + Phosphoenolpyruvate [cytosol] => Arbutin 6-phosphate [cytosol] + Pyruvate [cytosol]

246. L-arginine diffusion extracellular to periplasm
   L-arginine [extracellular space] <=> L-arginine [periplasm]

247. Y+Lat2 Utilized Transport, periplasmatic
   L-arginine [periplasm] + Ornithine [cytosol] <=> L-arginine [cytosol] + Ornithine [periplasm]

248. ornithine transport via ABC system, periplasmatic, EC 3.6.3.21
   ATP [cytosol] + Water [cytosol] + Ornithine [periplasm] => ADP [cytosol] + proton [cytosol] + Ornithine [cytosol] + hydrogenphosphate [cytosol]

249. putrescine/ornithine antiporter, periplasmatic
   Ornithine [cytosol] + Putrescine [periplasm] <=> Ornithine [periplasm] + Putrescine [cytosol]

250. Ornithine diffusion extracellular to periplasm
   Ornithine [extracellular space] <=> Ornithine [periplasm]

251. putrescine excretion (cytosol to extracellular), periplasmatic
   Putrescine [cytosol] => Putrescine [periplasm]

252. Putrescine-ABC transport, periplasmatic, EC 3.6.3.31
   ATP [cytosol] + Water [cytosol] + Putrescine [periplasm] => ADP [cytosol] + proton [cytosol] + hydrogenphosphate [cytosol] + Putrescine [cytosol]

253. putrescine transport in via proton symport, periplasmatic
   proton [periplasm] + Putrescine [periplasm] => proton [cytosol] + Putrescine [cytosol]

254. Putrescine diffusion extracellular to periplasm
   Putrescine [extracellular space] <=> Putrescine [periplasm]

255. L-asparagine diffusion extracellular to periplasm
   L-asparagine [extracellular space] <=> L-asparagine [periplasm]

256. L-asparagine reversible transport via proton symport, periplasmatic
   L-asparagine [periplasm] + proton [periplasm] <=> L-asparagine [cytosol] + proton [cytosol]

257. arsenite diffusion extracellular to periplasm
   arsenite [extracellular space] <=> arsenite [periplasm]

258. arsenite transport via diffusion, periplasmatic
   arsenite [periplasm] <=> arsenite [cytosol]

259. arsenate diffusion extracellular to periplasm
   arsenate [extracellular space] <=> arsenate [periplasm]

260. Arsenate transport via permease, periplasmatic
   arsenate [periplasm] <=> arsenate [cytosol]

261. L-aspartate diffusion extracellular to periplasm
   L-aspartate [extracellular space] <=> L-aspartate [periplasm]

262. L-aspartate transport via ABC system, periplasmatic, EC 3.6.3.21
   L-aspartate [periplasm] + ATP [cytosol] + Water [cytosol] => ADP [cytosol] + L-aspartate [cytosol] + proton [cytosol] + hydrogenphosphate [cytosol]

263. Aspartate transport via proton symport (2 H) irreversible, periplasmatic
   L-aspartate [periplasm] + 2 proton [periplasm] => L-aspartate [cytosol] + 2 proton [cytosol]

264. L-asparate transport via proton symport (3 H), periplasmatic
   L-aspartate [periplasm] + 3 proton [periplasm] => L-aspartate [cytosol] + 3 proton [cytosol]

265. beta-glucuronidase reaction product export atorvastatin-acid, periplasmatic
   atorvastatin-acid [cytosol] => atorvastatin-acid [periplasm]

266. atorvastatin-acid diffusion extracellular to periplasm
   atorvastatin-acid [extracellular space] <=> atorvastatin-acid [periplasm]

267. atorvastatin-acyl-glucuronide / G2 diffusion extracellular to periplasm
   atorvastatin-acyl-glucuronide / G2 [extracellular space] <=> atorvastatin-acyl-glucuronide / G2 [periplasm]

268. Glucuronate transport in via proton symport atorvastatin-acyl-glucuronide / G2, periplasmatic
   atorvastatin-acyl-glucuronide / G2 [periplasm] + proton [periplasm] => atorvastatin-acyl-glucuronide / G2 [cytosol] + proton [cytosol]

269. atorvastatin-ether-glucuronide -G1 diffusion extracellular to periplasm
   atorvastatin-ether-glucuronide -G1 [extracellular space] <=> atorvastatin-ether-glucuronide -G1 [periplasm]

270. Glucuronate transport in via proton symport atorvastatin-ether-glucuronide -G1, periplasmatic
   atorvastatin-ether-glucuronide -G1 [periplasm] + proton [periplasm] => atorvastatin-ether-glucuronide -G1 [cytosol] + proton [cytosol]

271. atorvastatin-lactone-ether-glucuronide / G3 diffusion extracellular to periplasm
   atorvastatin-lactone-ether-glucuronide / G3 [extracellular space] <=> atorvastatin-lactone-ether-glucuronide / G3 [periplasm]

272. Glucuronate transport in via proton symport atorvastatin-lactone-ether-glucuronide / G3, periplasmatic
   atorvastatin-lactone-ether-glucuronide / G3 [periplasm] + proton [periplasm] => atorvastatin-lactone-ether-glucuronide / G3 [cytosol] + proton [cytosol]

273. beta-glucuronidase reaction product export atorvastatin-lactone, periplasmatic
   atorvastatin-lactone [cytosol] => atorvastatin-lactone [periplasm]

274. atorvastatin-lactone diffusion extracellular to periplasm
   atorvastatin-lactone [extracellular space] <=> atorvastatin-lactone [periplasm]

275. Bis-(P-Hydroxy-Phenyl)-Pyridyl-2-Methane Glucuronide diffusion extracellular to periplasm
   Bis-(P-Hydroxy-Phenyl)-Pyridyl-2-Methane Glucuronide [extracellular space] <=> Bis-(P-Hydroxy-Phenyl)-Pyridyl-2-Methane Glucuronide [periplasm]

276. Glucuronate transport in via proton symport Bis-(P-Hydroxy-Phenyl)-Pyridyl-2-Methane Glucuronide, periplasmatic
   Bis-(P-Hydroxy-Phenyl)-Pyridyl-2-Methane Glucuronide [periplasm] + proton [periplasm] => Bis-(P-Hydroxy-Phenyl)-Pyridyl-2-Methane Glucuronide [cytosol] + proton [cytosol]

277. beta-glucuronidase reaction product export (Bis-(P-Hydroxyphenyl)-Pyridyl-2-Methane, periplasmatic
   (Bis-(P-Hydroxyphenyl)-Pyridyl-2-Methane [cytosol] => (Bis-(P-Hydroxyphenyl)-Pyridyl-2-Methane [periplasm]

278. (Bis-(P-Hydroxyphenyl)-Pyridyl-2-Methane diffusion extracellular to periplasm
   (Bis-(P-Hydroxyphenyl)-Pyridyl-2-Methane [extracellular space] <=> (Bis-(P-Hydroxyphenyl)-Pyridyl-2-Methane [periplasm]

279. beta-glucuronidase reaction product export BILR 355, periplasmatic
   BILR 355 [cytosol] => BILR 355 [periplasm]

280. BILR 355 diffusion extracellular to periplasm
   BILR 355 [extracellular space] <=> BILR 355 [periplasm]

281. BILR M10 diffusion extracellular to periplasm
   BILR M10 [extracellular space] <=> BILR M10 [periplasm]

282. Glucuronate transport in via proton symport BILR M10, periplasmatic
   BILR M10 [periplasm] + proton [periplasm] => BILR M10 [cytosol] + proton [cytosol]

283. BILR M12 diffusion extracellular to periplasm
   BILR M12 [extracellular space] <=> BILR M12 [periplasm]

284. Glucuronate transport in via proton symport BILR M12, periplasmatic
   BILR M12 [periplasm] + proton [periplasm] => BILR M12 [cytosol] + proton [cytosol]

285. beta-glucuronidase reaction product export BILR M14, periplasmatic
   BILR M14 [cytosol] => BILR M14 [periplasm]

286. BILR M14 diffusion extracellular to periplasm
   BILR M14 [extracellular space] <=> BILR M14 [periplasm]

287. BILR M15 diffusion extracellular to periplasm
   BILR M15 [extracellular space] <=> BILR M15 [periplasm]

288. Glucuronate transport in via proton symport BILR M15, periplasmatic
   BILR M15 [periplasm] + proton [periplasm] => BILR M15 [cytosol] + proton [cytosol]

289. BILR M16 diffusion extracellular to periplasm
   BILR M16 [extracellular space] <=> BILR M16 [periplasm]

290. Glucuronate transport in via proton symport BILR M16, periplasmatic
   BILR M16 [periplasm] + proton [periplasm] => BILR M16 [cytosol] + proton [cytosol]

291. beta-glucuronidase reaction product export BILR M7, periplasmatic
   BILR M7 [cytosol] => BILR M7 [periplasm]

292. BILR M7 diffusion extracellular to periplasm
   BILR M7 [extracellular space] <=> BILR M7 [periplasm]

293. Bosentan Glucuronide diffusion extracellular to periplasm
   Bosentan Glucuronide [extracellular space] <=> Bosentan Glucuronide [periplasm]

294. Glucuronate transport in via proton symport Bosentan Glucuronide, periplasmatic
   Bosentan Glucuronide [periplasm] + proton [periplasm] => Bosentan Glucuronide [cytosol] + proton [cytosol]

295. beta-glucuronidase reaction product export Bosentan, periplasmatic
   Bosentan [cytosol] => Bosentan [periplasm]

296. Bosentan diffusion extracellular to periplasm
   Bosentan [extracellular space] <=> Bosentan [periplasm]

297. Biotin diffusion extracellular to periplasm
   Biotin [extracellular space] <=> Biotin [periplasm]

298. Biotin uptake via permease (reversible), periplasmatic
   Biotin [periplasm] <=> Biotin [cytosol]

299. butanesulfonate diffusion extracellular to periplasm
   butanesulfonate [extracellular space] <=> butanesulfonate [periplasm]

300. butanesulfonate transport via ABC system, periplasmatic
   ATP [cytosol] + butanesulfonate [periplasm] + Water [cytosol] => ADP [cytosol] + butanesulfonate [cytosol] + proton [cytosol] + hydrogenphosphate [cytosol]

301. Benzamide transport via proton symport, periplasm
   Benzamide [periplasm] + proton [periplasm] <=> Benzamide [cytosol] + proton [cytosol]

302. Benzoic Acid Glucuronide diffusion extracellular to periplasm
   Benzoic Acid Glucuronide [extracellular space] <=> Benzoic Acid Glucuronide [periplasm]

303. Glucuronate transport in via proton symport Benzoic Acid Glucuronide, periplasmatic
   Benzoic Acid Glucuronide [periplasm] + proton [periplasm] => Benzoic Acid Glucuronide [cytosol] + proton [cytosol]

304. beta-glucuronidase reaction product export Benzoate, periplasmatic
   benzoate [cytosol] => benzoate [periplasm]

305. benzoate diffusion extracellular to periplasm
   benzoate [extracellular space] <=> benzoate [periplasm]

306. chenodeoxycholate diffusion extracellular to periplasm
   chenodeoxycholate [extracellular space] <=> chenodeoxycholate [periplasm]

307. Bile acid transport, chenodeoxycholate, periplasmatic
   chenodeoxycholate [periplasm] + proton [periplasm] <=> chenodeoxycholate [cytosol] + proton [cytosol]

308. calcium(2+) diffusion extracellular to periplasm, EC 3.6.3.8
   calcium(2+) [extracellular space] <=> calcium(2+) [periplasm]

309. Calcium transport via proton antiport, irreversible, periplasmatic
   calcium(2+) [periplasm] + proton [cytosol] => calcium(2+) [cytosol] + proton [periplasm]

310. S-carboxy ibuprofen glucuronide diffusion extracellular to periplasm
   S-carboxy ibuprofen glucuronide [extracellular space] <=> S-carboxy ibuprofen glucuronide [periplasm]

311. Glucuronate transport in via proton symport (in),S-carboxy ibuprofen glucuronide, periplasmatic
   S-carboxy ibuprofen glucuronide [periplasm] + proton [periplasm] => S-carboxy ibuprofen glucuronide [cytosol] + proton [cytosol]

312. beta-glucuronidase reaction product export,S-carboxy ibuprofen, periplasmatic
   S-carboxy ibuprofen [cytosol] => S-carboxy ibuprofen [periplasm]

313. S-carboxy ibuprofen diffusion extracellular to periplasm
   S-carboxy ibuprofen [extracellular space] <=> S-carboxy ibuprofen [periplasm]

314. Cob(I)alamin diffusion extracellular to periplasm
   Cob(I)alamin [extracellular space] <=> Cob(I)alamin [periplasm]

315. Cob(1)alamin transport via ABC system, periplasmatic, EC 3.6.3.33
   ATP [cytosol] + Cob(I)alamin [periplasm] + Water [cytosol] => ADP [cytosol] + Cob(I)alamin [cytosol] + proton [cytosol] + hydrogenphosphate [cytosol]

316. Cobalamin secretion, periplasmatic
   Cob(I)alamin [cytosol] => Cob(I)alamin [periplasm]

317. Cob(II)alamin diffusion extracellular to periplasm
   Cob(II)alamin [extracellular space] <=> Cob(II)alamin [periplasm]

318. Cob(II)alamin transport via ABC system, periplasmatic
   ATP [cytosol] + Cob(II)alamin [periplasm] + Water [cytosol] => ADP [cytosol] + Cob(II)alamin [cytosol] + proton [cytosol] + hydrogenphosphate [cytosol]

319. Carbamazepine Glucuronide diffusion extracellular to periplasm
   Carbamazepine Glucuronide [extracellular space] <=> Carbamazepine Glucuronide [periplasm]

320. Glucuronate transport in via proton symport Carbamazepine Glucuronide, periplasmatic
   Carbamazepine Glucuronide [periplasm] + proton [periplasm] => Carbamazepine Glucuronide [cytosol] + proton [cytosol]

321. beta-glucuronidase reaction product export Carbamazepine, periplasmatic
   Carbamazepine [cytosol] => Carbamazepine [periplasm]

322. Carbamazepine diffusion extracellular to periplasm
   Carbamazepine [extracellular space] <=> Carbamazepine [periplasm]

323. cadmium transport out via ABC system, periplasmatic
   ATP [cytosol] + Cadmium [cytosol] + Water [cytosol] => ADP [cytosol] + Cadmium [periplasm] + proton [cytosol] + hydrogenphosphate [cytosol]

324. Cadmium diffusion extracellular to periplasm
   Cadmium [extracellular space] <=> Cadmium [periplasm]

325. CD6168 Glucuronide diffusion extracellular to periplasm
   CD6168 Glucuronide [extracellular space] <=> CD6168 Glucuronide [periplasm]

326. Glucuronate transport in via proton symport CD6168 Glucuronide, periplasmatic
   CD6168 Glucuronide [periplasm] + proton [periplasm] => CD6168 Glucuronide [cytosol] + proton [cytosol]

327. beta-glucuronidase reaction product export CD6168, periplasmatic
   CD6168 [cytosol] => CD6168 [periplasm]

328. CD6168 diffusion extracellular to periplasm
   CD6168 [extracellular space] <=> CD6168 [periplasm]

329. cellobiose diffusion extracellular to periplasm
   cellobiose [extracellular space] <=> cellobiose [periplasm]

330. cellobiose transport via PEPPyr PTS, periplasmatic
   cellobiose [periplasm] + Phosphoenolpyruvate [cytosol] => 6-Phospho-beta-D-glucosyl-(1,4)-D-glucose [cytosol] + Pyruvate [cytosol]

331. L-cysteinylglycine diffusion extracellular to periplasm
   L-cysteinylglycine [extracellular space] <=> L-cysteinylglycine [periplasm]

332. L-cysteinylglycine transport via ABC system, periplasmatic
   ATP [cytosol] + L-cysteinylglycine [periplasm] + Water [cytosol] => ADP [cytosol] + L-cysteinylglycine [cytosol] + proton [cytosol] + hydrogenphosphate [cytosol]

333. Chloramphenicol 3-Glucuronide diffusion extracellular to periplasm
   Chloramphenicol 3-Glucuronide [extracellular space] <=> Chloramphenicol 3-Glucuronide [periplasm]

334. Glucuronate transport in via proton symport Chloramphenicol 3-Glucuronide, periplasmatic
   Chloramphenicol 3-Glucuronide [periplasm] + proton [periplasm] => Chloramphenicol 3-Glucuronide [cytosol] + proton [cytosol]

335. beta-glucuronidase reaction product export Chloramphenicol, periplasmatic
   Chloramphenicol [cytosol] => Chloramphenicol [periplasm]

336. Chloramphenicol diffusion extracellular to periplasm
   Chloramphenicol [extracellular space] <=> Chloramphenicol [periplasm]

337. Cholate diffusion extracellular to periplasm
   Cholate [extracellular space] <=> Cholate [periplasm]

338. Bile acid transport, cholate, periplasmatic
   Cholate [periplasm] + proton [periplasm] <=> Cholate [cytosol] + proton [cytosol]

339. Choline diffusion extracellular to periplasm
   Choline [extracellular space] <=> Choline [periplasm]

340. choline transport via proton symport, reversible, periplasmatic
   Choline [periplasm] + proton [periplasm] <=> Choline [cytosol] + proton [cytosol]

341. Citrate diffusion extracellular to periplasm
   Citrate [extracellular space] <=> Citrate [periplasm]

342. Citrate transport via succinate antiport, periplasmatic
   Citrate [periplasm] + Succinate [cytosol] <=> Citrate [cytosol] + Succinate [periplasm]

343. succinate transport via proton symport (2 H), periplasmatic
   2 proton [periplasm] + Succinate [periplasm] => 2 proton [cytosol] + Succinate [cytosol]

344. Succinate transport via diffusion, periplasmatic
   Succinate [cytosol] <=> Succinate [periplasm]

345. Succintate transport via proton symport (3 H), periplasmatic
   3 proton [periplasm] + Succinate [periplasm] => 3 proton [cytosol] + Succinate [cytosol]

346. Succinate diffusion extracellular to periplasm
   Succinate [extracellular space] <=> Succinate [periplasm]

347. iron (III) dicitrate transport via ABC system, periplasmatic
   ATP [cytosol] + 2 Citrate [periplasm] + Fe3+ [periplasm] + Water [cytosol] => ADP [cytosol] + 2 Citrate [cytosol] + Fe3+ [cytosol] + proton [cytosol] + hydrogenphosphate [cytosol]

348. Carboxycelecoxib Glucuronide diffusion extracellular to periplasm
   Carboxycelecoxib Glucuronide [extracellular space] <=> Carboxycelecoxib Glucuronide [periplasm]

349. Glucuronate transport in via proton symport Carboxycelecoxib Glucuronide, periplasmatic
   Carboxycelecoxib Glucuronide [periplasm] + proton [periplasm] => Carboxycelecoxib Glucuronide [cytosol] + proton [cytosol]

350. beta-glucuronidase reaction product export Carboxycelecoxib, periplasmatic
   Carboxycelecoxib [cytosol] => Carboxycelecoxib [periplasm]

351. Carboxycelecoxib diffusion extracellular to periplasm
   Carboxycelecoxib [extracellular space] <=> Carboxycelecoxib [periplasm]

352. Celecoxib Glucuronide diffusion extracellular to periplasm
   Celecoxib Glucuronide [extracellular space] <=> Celecoxib Glucuronide [periplasm]

353. Glucuronate transport in via proton symport Celecoxib Glucuronide, periplasmatic
   Celecoxib Glucuronide [periplasm] + proton [periplasm] => Celecoxib Glucuronide [cytosol] + proton [cytosol]

354. beta-glucuronidase reaction product export Celecoxib, periplasmatic
   Celecoxib [cytosol] => Celecoxib [periplasm]

355. Celecoxib diffusion extracellular to periplasm
   Celecoxib [extracellular space] <=> Celecoxib [periplasm]

356. beta-glucuronidase reaction product export Clopidogrel Carboxylic Acid, periplasmatic
   Clopidogrel Carboxylic Acid [cytosol] => Clopidogrel Carboxylic Acid [periplasm]

357. Clopidogrel Carboxylic Acid diffusion extracellular to periplasm
   Clopidogrel Carboxylic Acid [extracellular space] <=> Clopidogrel Carboxylic Acid [periplasm]

358. Clopidogrel Acyl-Beta-D-Glucuronide diffusion extracellular to periplasm
   Clopidogrel Acyl-Beta-D-Glucuronide [extracellular space] <=> Clopidogrel Acyl-Beta-D-Glucuronide [periplasm]

359. Glucuronate transport in via proton symport Clopidogrel Acyl-Beta-D-Glucuronide, periplasmatic
   Clopidogrel Acyl-Beta-D-Glucuronide [periplasm] + proton [periplasm] => Clopidogrel Acyl-Beta-D-Glucuronide [cytosol] + proton [cytosol]

360. Chloride diffusion extracellular to periplasm
   Chloride [extracellular space] <=> Chloride [periplasm]

361. Major Facilitator(MFS) TCDB:2.A.1.14.6, periplasmatic
   Chloride [periplasm] <=> Chloride [cytosol]

362. carbon dioxide diffusion extracellular to periplasm
   Carbon dioxide [extracellular space] <=> Carbon dioxide [periplasm]

363. CO2 Transporter via Diffusion, periplasmatic
   Carbon dioxide [periplasm] <=> Carbon dioxide [cytosol]

364. Co2+ diffusion extracellular to periplasm
   Co2+ [extracellular space] <=> Co2+ [periplasm]

365. cobalt transport in/out via permease (no H+), periplasmatic
   Co2+ [cytosol] <=> Co2+ [periplasm]

366. L-Carnitine diffusion extracellular to periplasm
   L-Carnitine [extracellular space] <=> L-Carnitine [periplasm]

367. Carnitine/butyrobetaine antiporter, periplasmatic
   L-Carnitine [periplasm] + gamma-butyrobetaine [cytosol] <=> L-Carnitine [cytosol] + gamma-butyrobetaine [periplasm]

368. gamma-butyrobetaine diffusion extracellular to periplasm
   gamma-butyrobetaine [extracellular space] <=> gamma-butyrobetaine [periplasm]

369. beta-glucuronidase reaction product export cerivastatin-M1, periplasmatic
   cerivastatin-M1 [cytosol] => cerivastatin-M1 [periplasm]

370. cerivastatin-M1 diffusion extracellular to periplasm
   cerivastatin-M1 [extracellular space] <=> cerivastatin-M1 [periplasm]

371. beta-glucuronidase reaction product export cerivastatin-M23, periplasmatic
   cerivastatin-M23 [cytosol] => cerivastatin-M23 [periplasm]

372. cerivastatin-M23 diffusion extracellular to periplasm
   cerivastatin-M23 [extracellular space] <=> cerivastatin-M23 [periplasm]

373. cytosine diffusion extracellular to periplasm
   cytosine [extracellular space] <=> cytosine [periplasm]

374. cytosine transport in via proton symport, periplasmatic
   cytosine [periplasm] + proton [periplasm] => cytosine [cytosol] + proton [cytosol]

375. crotonobetaine diffusion extracellular to periplasm
   crotonobetaine [extracellular space] <=> crotonobetaine [periplasm]

376. Crotonobetaine transport, periplasmatic
   crotonobetaine [cytosol] => crotonobetaine [periplasm]

377. Cu2+ diffusion extracellular to periplasm
   Cu2+ [extracellular space] <=> Cu2+ [periplasm]

378. Copper transport via ABC system, periplasmatic
   ATP [cytosol] + Cu2+ [periplasm] + Water [cytosol] => ADP [cytosol] + Cu2+ [cytosol] + proton [cytosol] + hydrogenphosphate [cytosol]

379. Copper export via ATPase, periplasmatic
   ATP [cytosol] + Cu2+ [cytosol] + Water [cytosol] => ADP [cytosol] + Cu2+ [periplasm] + proton [cytosol] + hydrogenphosphate [cytosol]

380. cerivastatin-M1-glucuronide diffusion extracellular to periplasm
   cerivastatin-M1-glucuronide [extracellular space] <=> cerivastatin-M1-glucuronide [periplasm]

381. Glucuronate transport in via proton symport cerivastatin-M1-glucuronide, periplasmatic
   cerivastatin-M1-glucuronide [periplasm] + proton [periplasm] => cerivastatin-M1-glucuronide [cytosol] + proton [cytosol]